Ubiquinone and other terpenoid-quinone biosynthesis - Mannheimia haemolytica D153
KEGG pathway mhae00130
Organism: Mannheimia haemolytica D153 (Prokaryotes > Bacteria > other Gammaproteobacteria > Mannheimia)
The steps and any description are KEGG's general ones. This genome's genes are matched to them by orthology.
Class: Metabolism > Metabolism of cofactors and vitamins

Menaquinone biosynthesis, chorismate (+ polyprenyl-PP) => menaquinol (module M00116, complete in this genome):
1. Chorismate <=> Isochorismate (R01717, EC 5.4.4.2). Catalysed by menaquinone-specific isochorismate synthase: F382_04120.
2. Isochorismate => 2-Succinyl-5-enolpyruvyl-6-hydroxy-3-cyclohexene-1-carboxylate. Isochorismate + 2-Oxoglutarate <=> 2-Succinyl-5-enolpyruvyl-6-hydroxy-3-cyclohexene-1-carboxylate + CO2 (R08165, EC 2.2.1.9). Catalysed by 2-succinyl-5-enolpyruvyl-6-hydroxy-3-cyclohexene-1-carboxylate synthase: F382_09340.
3. 2-Succinyl-5-enolpyruvyl-6-hydroxy-3-cyclohexene-1-carboxylate => (1R,6R)-6-Hydroxy-2-succinylcyclohexa-2,4-diene-1-carboxylate. 2-Succinyl-5-enolpyruvyl-6-hydroxy-3-cyclohexene-1-carboxylate <=> (1R,6R)-6-Hydroxy-2-succinylcyclohexa-2,4-diene-1-carboxylate + Pyruvate (R08166, EC 4.2.99.20). Catalysed by 2-succinyl-6-hydroxy-2,4-cyclohexadiene-1-carboxylate synthase: F382_09335.
4. (1R,6R)-6-Hydroxy-2-succinylcyclohexa-2,4-diene-1-carboxylate => 2-Succinylbenzoate. 2-Succinylbenzoate + H2O <=> (1R,6R)-6-Hydroxy-2-succinylcyclohexa-2,4-diene-1-carboxylate (R04031, EC 4.2.1.113). Catalysed by o-succinylbenzoate synthase: F382_12000.
5. 2-Succinylbenzoate => 2-Succinylbenzoyl-CoA. ATP + 2-Succinylbenzoate + CoA <=> AMP + Diphosphate + 2-Succinylbenzoyl-CoA (R04030, EC 6.2.1.26). Catalysed by o-succinylbenzoate---CoA ligase: F382_13255.
6. 2-Succinylbenzoyl-CoA <=> 1,4-Dihydroxy-2-naphthoyl-CoA. 2-Succinylbenzoyl-CoA <=> 1,4-Dihydroxy-2-naphthoyl-CoA + H2O (R07263, EC 4.1.3.36). Catalysed by naphthoate synthase: F382_06180.
7. 1,4-Dihydroxy-2-naphthoyl-CoA => 1,4-Dihydroxy-2-naphthoate. 1,4-Dihydroxy-2-naphthoyl-CoA + H2O <=> 1,4-Dihydroxy-2-naphthoate + CoA (R07262, EC 3.1.2.28). Catalysed by 1,4-dihydroxy-2-naphthoyl-CoA hydrolase: F382_08740.
8. 1,4-Dihydroxy-2-naphthoate + all-trans-Polyprenyl diphosphate => Demethylmenaquinol. all-trans-Polyprenyl diphosphate + 1,4-Dihydroxy-2-naphthoate <=> Demethylmenaquinol + Diphosphate + CO2 (R10757, EC 2.5.1.74). Catalysed by 1,4-dihydroxy-2-naphthoate polyprenyltransferase: F382_10075.
9. Demethylmenaquinol => Menaquinol. Demethylmenaquinol + S-Adenosyl-L-methionine <=> Menaquinol + S-Adenosyl-L-homocysteine (R09736, EC 2.1.1.163). Catalysed by demethylmenaquinone methyltransferase / 2-methoxy-6-polyprenyl-1,4-benzoquinol methylase: ubiE (F382_06160).

Ubiquinone biosynthesis, prokaryotes, chorismate (+ polyprenyl-PP) => ubiquinol (module M00117, complete in this genome):
1. Chorismate <=> 4-Hydroxybenzoate. 4-Hydroxybenzoate + Pyruvate <=> Chorismate (R01302, EC 4.1.3.40). Catalysed by chorismate lyase: F382_08195.
2. 4-Hydroxybenzoate + all-trans-Polyprenyl diphosphate => 4-Hydroxy-3-polyprenylbenzoate. all-trans-Polyprenyl diphosphate + 4-Hydroxybenzoate <=> 4-Hydroxy-3-polyprenylbenzoate + Diphosphate (R05000, EC 2.5.1.39). Catalysed by 4-hydroxybenzoate polyprenyltransferase: ubiA (F382_02640).
3. 4-Hydroxy-3-polyprenylbenzoate => 2-Polyprenylphenol. 2-Polyprenylphenol + CO2 <=> 4-Hydroxy-3-polyprenylbenzoate (R04985, EC 4.1.1.98). Catalysed by 4-hydroxy-3-polyprenylbenzoate decarboxylase: F382_05465; flavin prenyltransferase: F382_00450.
4. 2-Polyprenylphenol => 2-Polyprenyl-6-hydroxyphenol. 2-Polyprenylphenol + NADPH + H+ + Oxygen <=> 2-Polyprenyl-6-hydroxyphenol + NADP+ + H2O (R08768, EC 1.14.13.240). Catalysed by 2-polyprenylphenol 6-hydroxylase: F382_04725.
5. 2-Polyprenyl-6-hydroxyphenol => 2-Polyprenyl-6-methoxyphenol. 2-Polyprenyl-6-hydroxyphenol + S-Adenosyl-L-methionine <=> 2-Polyprenyl-6-methoxyphenol + S-Adenosyl-L-homocysteine (R08769, EC 2.1.1.222). Catalysed by 2-polyprenyl-6-hydroxyphenyl methylase / 3-demethylubiquinone-9 3-methyltransferase: F382_11565.
6. 2-Polyprenyl-6-methoxyphenol => 2-Methoxy-6-all-trans-polyprenyl-1,4-benzoquinol. 2-Polyprenyl-6-methoxyphenol + Oxygen <=> 2-Methoxy-6-all-trans-polyprenyl-1,4-benzoquinol + H2O (R12658, EC 1.14.13.-). Catalysed by 2-octaprenyl-6-methoxyphenol hydroxylase: F382_11775.
7. 2-Methoxy-6-all-trans-polyprenyl-1,4-benzoquinol => 5-Methoxy-2-methyl-3-(all-trans-polyprenyl)benzene-1,4-diol. S-Adenosyl-L-methionine + 2-Methoxy-6-all-trans-polyprenyl-1,4-benzoquinol <=> S-Adenosyl-L-homocysteine + 5-Methoxy-2-methyl-3-(all-trans-polyprenyl)benzene-1,4-diol (R09737, EC 2.1.1.201). Catalysed by demethylmenaquinone methyltransferase / 2-methoxy-6-polyprenyl-1,4-benzoquinol methylase: ubiE.
8. 5-Methoxy-2-methyl-3-(all-trans-polyprenyl)benzene-1,4-diol => 3-Demethylubiquinol. 5-Methoxy-2-methyl-3-(all-trans-polyprenyl)benzene-1,4-diol + Reduced acceptor + Oxygen <=> 3-Demethylubiquinol + Acceptor + H2O (R12067, EC 1.14.99.60). Catalysed by 3-demethoxyubiquinol 3-hydroxylase: ubiF (F382_06770).
9. 3-Demethylubiquinol => Ubiquinol. S-Adenosyl-L-methionine + 3-Demethylubiquinol <=> S-Adenosyl-L-homocysteine + Ubiquinol (R12657, EC 2.1.1.64). Catalysed by 2-polyprenyl-6-hydroxyphenyl methylase / 3-demethylubiquinone-9 3-methyltransferase: F382_11565.

Further reactions:
- Phylloquinone => Phylloquinol. Phylloquinone + NADH + H+ <=> Phylloquinol + NAD+ (R03816, EC 1.6.5.2). Catalysed by NAD(P)H dehydrogenase (quinone): F382_09575.
- Links 2-Polyprenyl-3-methyl-6-methoxy-1,4-benzoquinone and 2-Polyprenyl-3-methyl-5-hydroxy-6-methoxy-1,4-benzoquinone. 2-Polyprenyl-3-methyl-6-methoxy-1,4-benzoquinone + Reduced acceptor + Oxygen <=> 2-Polyprenyl-3-methyl-5-hydroxy-6-methoxy-1,4-benzoquinone + Acceptor + H2O (R08775, EC 1.14.13.-). Catalysed by 3-demethoxyubiquinol 3-hydroxylase: ubiF.
- Menaquinone => Menaquinol. Menaquinone + H+ + NADH <=> Menaquinol + NAD+ (R02964, EC 1.6.5.2). Catalysed by NAD(P)H dehydrogenase (quinone): F382_09575.
- 2-Polyprenyl-6-methoxyphenol + Oxygen <=> 2-Polyprenyl-6-methoxy-1,4-benzoquinone + H2O (R08773, EC 1.14.13.-). Catalysed by 2-octaprenyl-6-methoxyphenol hydroxylase: F382_11775.
- 2-Polyprenyl-6-methoxy-1,4-benzoquinone + S-Adenosyl-L-methionine <=> 2-Polyprenyl-3-methyl-6-methoxy-1,4-benzoquinone + S-Adenosyl-L-homocysteine (R08774). Catalysed by demethylmenaquinone methyltransferase / 2-methoxy-6-polyprenyl-1,4-benzoquinol methylase: ubiE.

Modules complete in this genome:
- Menaquinone biosynthesis, chorismate (+ polyprenyl-PP) => menaquinol (M00116)
- Ubiquinone biosynthesis, prokaryotes, chorismate (+ polyprenyl-PP) => ubiquinol (M00117)
